Rhizobium leguminosarum bv. viciae 3841 (ModelSEED/ProjectNotebooks): Vitamin B6 metabolism
Organism: Rhizobium johnstonii 3841
12 reactions and 9 genes.
The model file names no subsystems; reactions are grouped by the subsystem or pathway that their identifiers have in BiGG, VMH, KEGG or MetaCyc, so a group may be only a fragment of its pathway.

1. ATP:pyridoxal 5'-phosphotransferase, EC 2.7.1.35
   ATP + PM ⇌ ADP + Pyridoxamine phosphate  (cytosol)
   Genes: peg_4855

2. Pyridoxamine-5'-phosphate:oxygen oxidoreductase (deaminating), EC 1.4.3.5
   H2O + O2 + Pyridoxamine phosphate → H2O2 + NH3 + Pyridoxal phosphate  (cytosol)
   Genes: peg_1065

3. ATP:pyridoxal 5'-phosphotransferase, EC 2.7.1.35
   ATP + Pyridoxal ⇌ ADP + Pyridoxal phosphate  (cytosol)
   Genes: peg_4855

4. rxn05144
   D-Ribulose5-phosphate + Glyceraldehyde3-phosphate + L-Glutamine → 2 H+ + Pyridoxal phosphate + 3 H2O + Phosphate + L-Glutamate  (cytosol)
   Genes: GAP

5. O-Phospho-4-hydroxy-L-threonine:2-oxoglutarate aminotransferase, EC 2.6.1.52
   2-Oxoglutarate + 4-(Phosphonooxy)-threonine ⇌ 2-Oxo-3-hydroxy-4-phosphobutanoate + L-Glutamate  (cytosol)
   Genes: peg_4090

6. O-Phospho-4-hydroxy-L-threonine phospho-lyase (adding water), EC 4.2.3.1
   H2O + 4-(Phosphonooxy)-threonine → H+ + Phosphate + 4-Hydroxy-L-threonine  (cytosol)
   Genes: peg_1112

7. NAD-dependent threonine 4-phosphate dehydrogenase, EC 1.1.1.262
   NAD + 4-(Phosphonooxy)-threonine ⇌ H+ + NADH + 2-Amino-3-oxo-4-phosphonooxybutyrate  (cytosol)
   Genes: peg_1634 or peg_7066

8. rxn05116
   H+ + 2-Amino-3-oxo-4-phosphonooxybutyrate → 3-Amino-2-oxopropyl phosphate + CO2  (cytosol)
   Genes: none (spontaneous)

9. pyridoxine 5'-phosphate synthase, EC 2.6.99.2
   3-Amino-2-oxopropyl phosphate + 1-deoxy-D-xylulose5-phosphate → Pyridoxine phosphate + 2 H+ + 2 H2O + Phosphate  (cytosol)
   Genes: peg_3328

10. Pyridoxine 5-phosphate:oxygen oxidoreductase (deaminating), EC 1.4.3.5
   Pyridoxine phosphate + O2 → H2O2 + Pyridoxal phosphate  (cytosol)
   Genes: peg_1065

11. ATP:pyridoxal 5'-phosphotransferase, EC 2.7.1.-, 2.7.1.35
   Pyridoxol + ATP ⇌ Pyridoxine phosphate + ADP  (cytosol)
   Genes: peg_4855

12. D-erythrose 4-phosphate:NAD+ oxidoreductase, EC 1.2.1.72
   NAD + H2O + D-Erythrose4-phosphate ⇌ 2 H+ + NADH + 4-Phosphoerythronate  (cytosol)
   Genes: peg_4136

Genes: peg_4855, peg_3328, GAP, peg_1112, peg_4090, peg_1634, peg_7066, peg_1065, peg_4136